Thiamine metabolism in Helicobacter pylori oki154
Subsystem of 1382923.3 (emmamglass/PATHGENN), a genome-scale metabolic model of Helicobacter pylori oki154. It holds 10 reactions and 8 genes.
The model file names no subsystems; reactions are grouped by the subsystem or pathway that their identifiers have in BiGG, VMH, KEGG or MetaCyc, so a group may be only a fragment of its pathway.
The model names genes by KEGG entries, such as hpye:HPOKI154_04320. These are probably homologs, not this organism's own genes.

1. Hydroxymethylpyrimidine Kinase (Phosphorylating) (rxn28046_c), EC 2.7.1.49
   Toxopyrimidine + ATP <-> ADP + H+ + 4-Amino-5-phosphomethyl-2-methylpyrimidine  (cytosol)
   Genes: hpye:HPOKI154_04320

2. Hydroxymethylpyrimidine Phosphokinase (rxn28109_c), EC 2.7.4.7
   4-Amino-5-phosphomethyl-2-methylpyrimidine + ATP <-> 4-Amino-2-methyl-5-diphosphomethylpyrimidine + ADP  (cytosol)
   Genes: hpye:HPOKI154_04320

3. Tmp-Ppase (rxn29006_c), EC 2.5.1.3
   H+ + 4-Methyl-5--2-phosphoethyl-thiazole + 4-Amino-2-methyl-5-diphosphomethylpyrimidine <-> PPi + Thiamine phosphate  (cytosol)
   Genes: hpye:HPOKI154_04315

4. ATP:thiamin-phosphate phosphotransferase (rxn38718_c), EC 2.7.4.16
   Thiamine phosphate + ATP -> ADP + TPP  (cytosol)
   Genes: vpr:Vpar_1042

5. Thiamine Pyrophosphokinase (rxn32226_c), EC 2.7.6.2
   ATP + Thiamin <-> AMP + TPP + H+  (cytosol)
   Genes: hpye:HPOKI154_06530

6. Thiamin Diphosphate Phosphohydrolase (rxn31790_c), EC 3.6.1.15
   H2O + TPP <-> Phosphate + H+ + Thiamine phosphate  (cytosol)
   Genes: psuu:Psuf_007680

7. Rxnqt-4191.D (rxn33098_c), EC 3.1.3.-, 3.1.3.100, 3.1.3.2
   H2O + Thiamine phosphate -> Phosphate + H+ + Thiamin  (cytosol)
   Genes: psuu:Psuf_007680

8. Thiamin Hydrolase (rxn32104_c), EC 3.5.99.2
   4-Methyl-5--2-hydroxyethyl-thiazole + Toxopyrimidine -> Thiamin + H2O  (cytosol)
   Genes: hpye:HPOKI154_06520

9. 1-Deoxy-D-Xylulose-5-Phosphate Synthase (rxn27845_c), EC 2.2.1.7
   Pyruvate + H+ + Glyceraldehyde3-phosphate -> CO2 + 1-deoxy-D-xylulose5-phosphate  (cytosol)
   Genes: hpye:HPOKI154_01865

10. Hydroxyethylthiazole Kinase (rxn31983_c), EC 2.7.1.50
   ATP + 4-Methyl-5--2-hydroxyethyl-thiazole <-> 4-Methyl-5--2-phosphoethyl-thiazole + ADP + H+  (cytosol)
   Genes: hpye:HPOKI154_04325